Cardiolipin Biosynthesis CL(18:1(9Z)/20:4(5Z,8Z,11Z,14Z)/22:5(7Z,10Z,13Z,16Z,19Z)/18:0) (SMP0654578)

Organism: Rattus norvegicus
Category: Metabolite Pathway / Metabolic

Summary
Cardiolipin (CL) is an important component of the inner mitochondrial membrane where it constitutes about 20% of the total lipid composition. It is essential for the optimal function of numerous enzymes that are involved in mitochondrial energy metabolism (Wikipedia). Cardiolipin biosynthesis occurs mainly in the mitochondria, but there also exists an alternative synthesis route for CDP-diacylglycerol that takes place in the endoplasmic reticulum. This second route may supplement this pathway. All membrane-localized enzymes are coloured dark green in the image. First, dihydroxyacetone phosphate (or glycerone phosphate) from glycolysis is used by the cytosolic enzyme glycerol-3-phosphate dehydrogenase [NAD(+)] to synthesize sn-glycerol 3-phosphate. Second, the mitochondrial outer membrane enzyme glycerol-3-phosphate acyltransferase esterifies an acyl-group to the sn-1 position of sn-glycerol 3-phosphate to form 1-acyl-sn-glycerol 3-phosphate (lysophosphatidic acid or LPA). Third, the enzyme 1-acyl-sn-glycerol-3-phosphate acyltransferase converts LPA into phosphatidic acid (PA or 1,2-diacyl-sn-glycerol 3-phosphate) by esterifying an acyl-group to the sn-2 position of the glycerol backbone. PA is then transferred to the inner mitochondrial membrane to continue cardiolipin synthesis. Fourth, magnesium-dependent phosphatidate cytidylyltransferase catalyzes the conversion of PA into CDP-diacylglycerol. Fifth, CDP-diacylglycerol--glycerol-3-phosphate 3-phosphatidyltransferase synthesizes phosphatidylglycerophosphate (PGP). Sixth, phosphatidylglycerophosphatase and protein-tyrosine phosphatase dephosphorylates PGP to form phosphatidylglycerol (PG). Last, cardiolipin synthase catalyzes the synthesis of cardiolipin by transferring a phosphatidyl group from a second CDP-diacylglycerol to PG. It requires a divalent metal cation cofactor.

References
PMID 15057822, PMID 22673903, PMID 15489334, PMID 15632090